Phospholipid Biosynthesis CL(10:0/16:0/10:0/16:0) (SMP0565930)

Organism: Escherichia coli IAI1
Category: Metabolite Pathway / Metabolic

Summary
Phospholipids are membrane components in E. coli. The major phospholipids of E. coli are phosphatidylethanolamine, phosphatidylglycerol, and cardiolipin. All phospholipids contain sn-glycerol-3-phosphate esterified with fatty acids at the sn-1 and sn-2 positions. The reaction starts from a glycerone phosphate (dihydroxyacetone phosphate) produced in glycolysis. The glycerone phosphate is transformed into an sn-glycerol 3-phosphate (glycerol 3 phosphate) by NADPH-driven glycerol-3-phosphate dehydrogenase. sn-Glycerol 3-phosphate is transformed to a 1-acyl-sn-glycerol 3-phosphate (lysophosphatidic acid). This can be achieved by an sn-glycerol-3-phosphate acyltransferase that interacts either with a long-chain acyl-CoA or with an acyl-[acp]. The 1-acyl-sn-glycerol 3-phosphate is transformed into a 1,2-diacyl-sn-glycerol 3-phosphate (phosphatidic acid) through a 1-acylglycerol-3-phosphate O-acyltransferase. This compound is then converted into a CPD-diacylglycerol through a CTP phosphatidate cytididyltransferase. CPD-diacylglycerol can be transformed either into an L-1-phosphatidylserine or an L-1-phosphatidylglycerol-phosphate through a phosphatidylserine synthase or a phosphatidylglycerophosphate synthase, respectively. The L-1-phosphatidylserine transforms into L-1-phosphatidylethanolamine through a phosphatidylserine decarboxylase. On the other hand, L-1-phosphatidylglycerol-phosphate gets transformed into an L-1-phosphatidyl-glycerol through a phosphatidylglycerophosphatase. These 2 products combine to produce a cardiolipin and an ethanolamine. The L-1 phosphatidyl-glycerol can also interact with cardiolipin synthase resulting in a glycerol and a cardiolipin.

References
PMID 8041620, PMID 9278503, PMID 16738553, PMID 10074094, PMID 6251087, PMID 6997313, PMID 1557036, PMID 2995358, PMID 2002065, PMID 9205837, PMID 3042771, PMID 7610040, PMID 3003065, PMID 8195097, PMID 9097040, PMID 2846511, PMID 8940025